# Metabolic pathways - Mycolicibacterium flavescens (part 7 of 9)
KEGG pathway mflv01100
Organism: Mycolicibacterium flavescens (Prokaryotes > Bacteria > Actinomycetota > Mycolicibacterium)
Genes are placed on KEGG's reference pathway by orthology. The organism may not use every step.

Further reactions:
* Lanosterol <=> 4,4-Dimethyl-5alpha-cholesta-8,14,24-trien-3beta-ol. Lanosterol + 6 Reduced ferredoxin + 6 H+ + 3 Oxygen <=> 4,4-Dimethyl-5alpha-cholesta-8,14,24-trien-3beta-ol + Formate + 6 Oxidized ferredoxin + 4 H2O (R12323, EC 1.14.15.36). Catalysed by sterol 14alpha-demethylase: NCTC10271_00605.
* Succinate semialdehyde <=> 2,4-Dihydroxyhept-2-enedioate. Succinate semialdehyde + Pyruvate <=> 2,4-Dihydroxyhept-2-enedioate (R01647, EC 4.1.2.52). Catalysed by 4-hydroxy-2-oxoheptanedioate aldolase: garL_2 (NCTC10271_04765).
* 2-Hydroxy-2,4-pentadienoate <=> 2-Hydroxy-6-oxonona-2,4-diene-1,9-dioate. 2-Hydroxy-2,4-pentadienoate + Succinate <=> 2-Hydroxy-6-oxonona-2,4-diene-1,9-dioate + H2O (R02603, EC 3.7.1.14). Catalysed by 2-hydroxy-6-oxonona-2,4-dienedioate hydrolase: hsaD_2.
* 2-Hydroxy-2,4-pentadienoate <=> 2-Hydroxy-6-oxo-octa-2,4-dienoate. 2-Hydroxy-6-oxo-octa-2,4-dienoate + H2O <=> 2-Hydroxy-2,4-pentadienoate + Propanoate (R05366, EC 3.7.1.-). Catalysed by 2-hydroxy-6-oxo-octa-2,4-dienoate hydrolase: ybfK_1 (NCTC10271_02355).
* 2-Methylpropanoyl-CoA <=> 2-Methylprop-2-enoyl-CoA. 2-Methylpropanoyl-CoA + Acceptor <=> 2-Methylprop-2-enoyl-CoA + Reduced acceptor (R02661, EC 1.3.8.5, 1.3.8.7). Catalysed by acyl-CoA dehydrogenase: NCTC10271_00052, bbsG_1, NCTC10271_00915, NCTC10271_01511, NCTC10271_01516, bbsG_3, bbsG_5, bbsG_6, NCTC10271_02173, NCTC10271_03005, bbsG_9, NCTC10271_03725, NCTC10271_03736; short-chain 2-methylacyl-CoA dehydrogenase: NCTC10271_01636.
* 2-Methylprop-2-enoyl-CoA <=> (S)-3-Hydroxyisobutyryl-CoA. 2-Methylprop-2-enoyl-CoA + H2O <=> (S)-3-Hydroxyisobutyryl-CoA (R04224, EC 4.2.1.17). Catalysed by enoyl-CoA hydratase: echA8_3, NCTC10271_01643, echA8_11, NCTC10271_03471; 3-hydroxyacyl-CoA dehydrogenase / enoyl-CoA hydratase / 3-hydroxybutyryl-CoA epimerase: fadJ.
* (S)-3-Hydroxyisobutyrate <=> (S)-Methylmalonate semialdehyde. (S)-3-Hydroxyisobutyrate + NAD+ <=> (S)-Methylmalonate semialdehyde + NADH + H+ (R05066, EC 1.1.1.31). Catalysed by 3-hydroxyisobutyrate dehydrogenase: mmsB (NCTC10271_04058).
* (S)-Methylmalonate semialdehyde <=> Propanoyl-CoA. (S)-Methylmalonate semialdehyde + CoA + NAD+ <=> Propanoyl-CoA + CO2 + NADH + H+ (R00935, EC 1.2.1.27). Catalysed by malonate-semialdehyde dehydrogenase (acetylating) / methylmalonate-semialdehyde dehydrogenase: mmsA.
* (S)-Methylmalonate semialdehyde <=> Methylmalonate. (S)-Methylmalonate semialdehyde + NAD+ + H2O <=> Methylmalonate + NADH + H+ (R03869, EC 1.2.1.3). Catalysed by aldehyde dehydrogenase (NAD+): calB, NCTC10271_00609, NCTC10271_00823, NCTC10271_01580, NCTC10271_01816, NCTC10271_02603, NCTC10271_03279, NCTC10271_03329, NCTC10271_03557, NCTC10271_03581, xylC, aldA_1, NCTC10271_04834, NCTC10271_04887.
* 2-Methylpropanoyl-CoA <=> [Dihydrolipoyllysine-residue (2-methylpropanoyl)transferase] S-(2-methylpropanoyl)dihydrolipoyllysine. 2-Methylpropanoyl-CoA + Enzyme N6-(dihydrolipoyl)lysine <=> CoA + [Dihydrolipoyllysine-residue (2-methylpropanoyl)transferase] S-(2-methylpropanoyl)dihydrolipoyllysine (R02662, EC 2.3.1.168). Catalysed by 2-oxoisovalerate dehydrogenase E2 component (dihydrolipoyl transacylase): bkdB.
* D-Phenylalanine <=> Phenylpyruvate. D-Phenylalanine + H2O + Quinone <=> Phenylpyruvate + Ammonia + Hydroquinone (R01374, EC 1.4.5.1). Catalysed by D-amino-acid dehydrogenase: thiO_1 (NCTC10271_00561).
* 2-Phenylacetamide <=> Phenylacetic acid. 2-Phenylacetamide + H2O <=> Phenylacetic acid + Ammonia (R02540, EC 3.5.1.4). Catalysed by amidase: gatA_2 (NCTC10271_01285), gatA_3 (NCTC10271_01782), nylA_1 (NCTC10271_03300), nylA_2 (NCTC10271_05061).
* L-Phenylalanine <=> 2-Phenylacetamide. L-Phenylalanine + Oxygen <=> 2-Phenylacetamide + CO2 (R00698, EC 1.11.1.21). Catalysed by catalase-peroxidase: katG2 (NCTC10271_02431).
* Mandelonitrile <=> Prunasin. Prunasin + H2O <=> Mandelonitrile + D-Glucose (R02558, EC 3.2.1.21). Catalysed by beta-glucosidase: bglX (NCTC10271_00993).
* Prunasin <=> Amygdalin. Prunasin + D-Glucose <=> Amygdalin + H2O (R02985, EC 3.2.1.21). Catalysed by beta-glucosidase: bglX.
* Quercetin <=> Isoquercitrin. Isoquercitrin + H2O <=> Quercetin + beta-D-Glucose (R13065, EC 3.2.1.21). Catalysed by beta-glucosidase: bglX.
* 4-Coumaryl alcohol <=> p-Hydroxyphenyl lignin (R04007, EC 1.11.1.21). Catalysed by catalase-peroxidase: katG2.
* Coniferyl alcohol <=> Guaiacyl lignin (R02596, EC 1.11.1.21). Catalysed by catalase-peroxidase: katG2.
* Sinapyl alcohol <=> Syringyl lignin (R03919, EC 1.11.1.21). Catalysed by catalase-peroxidase: katG2.
* Itaconate <=> Itaconyl-CoA. ATP + Itaconate + CoA <=> ADP + Orthophosphate + Itaconyl-CoA (R02404, EC 6.2.1.5). Catalysed by succinyl-CoA synthetase alpha subunit: sucD; succinyl-CoA synthetase beta subunit: sucC.
* Itaconate <=> Itaconyl-CoA. Succinyl-CoA + Itaconate <=> Succinate + Itaconyl-CoA (R02407, EC 2.8.3.-). Catalysed by itaconate CoA-transferase: frc_6.
* D-Fructose 6-phosphate <=> D-Fructose 1,6-bisphosphate. Diphosphate + D-Fructose 6-phosphate <=> Orthophosphate + D-Fructose 1,6-bisphosphate (R00764, EC 2.7.1.90). Catalysed by ATP-dependent phosphofructokinase / diphosphate-dependent phosphofructokinase: pfkA_1.
* GTP <=> GMP. GTP + H2O <=> GMP + Diphosphate (R00426, EC 3.6.1.9). Catalysed by nucleoside triphosphate diphosphatase: mazG.
* GTP <=> Guanosine 3'-diphosphate 5'-triphosphate. ATP + GTP <=> AMP + Guanosine 3'-diphosphate 5'-triphosphate (R00429, EC 2.7.6.5). Catalysed by GTP diphosphokinase / guanosine-3',5'-bis(diphosphate) 3'-diphosphatase: relA (NCTC10271_02983).
* Guanosine 3'-diphosphate 5'-triphosphate <=> Guanosine 3',5'-bis(diphosphate). Guanosine 3'-diphosphate 5'-triphosphate + H2O <=> Guanosine 3',5'-bis(diphosphate) + Orthophosphate (R03409, EC 3.6.1.11, 3.6.1.40). Catalysed by exopolyphosphatase / guanosine-5'-triphosphate,3'-diphosphate pyrophosphatase: gppA_1 (NCTC10271_00985), gppA_2 (NCTC10271_04479).
* Guanosine 3',5'-bis(diphosphate) <=> GDP. Guanosine 3',5'-bis(diphosphate) + H2O <=> GDP + Diphosphate (R00336, EC 3.1.7.2). Catalysed by GTP diphosphokinase / guanosine-3',5'-bis(diphosphate) 3'-diphosphatase: relA.
* GDP <=> GTP. GTP + Pyruvate <=> GDP + Phosphoenolpyruvate (R00430, EC 2.7.1.40). Catalysed by pyruvate kinase: pyk.
* GTP <=> 3',5'-Cyclic GMP. GTP <=> 3',5'-Cyclic GMP + Diphosphate (R00434, EC 4.6.1.1). Catalysed by adenylate cyclase: cyaB_1 (NCTC10271_00388), NCTC10271_01287, cyaB_3 (NCTC10271_01448), cya (NCTC10271_02730), cyaB_6 (NCTC10271_04666).
* Guanosine <=> Guanine. Guanosine + H2O <=> Guanine + D-Ribose (R01677, EC 3.2.2.1). Catalysed by purine nucleosidase: rihA (NCTC10271_03983).
* Guanine <=> GMP. GMP + Diphosphate <=> Guanine + 5-Phospho-alpha-D-ribose 1-diphosphate (R01229, EC 2.4.2.8). Catalysed by hypoxanthine phosphoribosyltransferase: hpt (NCTC10271_00406).
* Xanthosine <=> Xanthine. Xanthosine + H2O <=> Xanthine + D-Ribose (R02143, EC 3.2.2.1). Catalysed by purine nucleosidase: rihA.
* Xanthine <=> Xanthosine 5'-phosphate. Xanthosine 5'-phosphate + Diphosphate <=> Xanthine + 5-Phospho-alpha-D-ribose 1-diphosphate (R02142, EC 2.4.2.8). Catalysed by hypoxanthine phosphoribosyltransferase: hpt.
* Xanthosine 5'-phosphate <=> Xanthosine. Xanthosine 5'-phosphate + H2O <=> Xanthosine + Orthophosphate (R02719, EC 3.1.3.5). Catalysed by 5'-nucleotidase: nagD_2; 5'/3'-nucleotidase: surE.
* Xanthosine <=> Xanthine. Xanthosine + Orthophosphate <=> Xanthine + alpha-D-Ribose 1-phosphate (R02297, EC 2.4.2.1). Catalysed by purine-nucleoside phosphorylase: punA.
* 1,7-Dimethylxanthine <=> 5-Acetylamino-6-formylamino-3-methyluracil (R07940, EC 2.3.1.5). Catalysed by arylamine N-acetyltransferase: nat (NCTC10271_04893).
* dGTP <=> dGMP. dGTP + H2O <=> dGMP + Diphosphate (R01855, EC 3.6.1.-). Catalysed by XTP/dITP diphosphohydrolase: NCTC10271_01418.
* dGTP <=> Deoxyguanosine. dGTP + H2O <=> Deoxyguanosine + Triphosphate (R01856, EC 3.1.5.1). Catalysed by dGTPase: dgt (NCTC10271_01791).
* Deoxyguanosine <=> dGMP. dGMP + H2O <=> Deoxyguanosine + Orthophosphate (R01968, EC 3.1.3.5). Catalysed by 5'-nucleotidase: nagD_2; 5'/3'-nucleotidase: surE.
* Deoxyguanosine <=> Guanine. Deoxyguanosine + Orthophosphate <=> Guanine + 2-Deoxy-D-ribose 1-phosphate (R01969, EC 2.4.2.1). Catalysed by purine-nucleoside phosphorylase: punA.
* Dihydrofolate <=> Folate. Dihydrofolate + NAD+ <=> Folate + NADH + H+ (R02235, EC 1.5.1.3). Catalysed by dihydrofolate reductase: folA_1.
* Folate <=> Tetrahydrofolate. Tetrahydrofolate + 2 NAD+ <=> Folate + 2 NADH + 2 H+ (R00937, EC 1.5.1.3). Catalysed by dihydrofolate reductase: folA_1.
* Tetrahydrofolate <=> 10-Formyltetrahydrofolate. 10-Formyltetrahydrofolate + H2O <=> Formate + Tetrahydrofolate (R00944, EC 3.5.1.10). Catalysed by formyltetrahydrofolate deformylase: purU (NCTC10271_03615).
* Folinic acid <=> 5,10-Methenyltetrahydrofolate. ATP + Folinic acid + H+ <=> ADP + Orthophosphate + 5,10-Methenyltetrahydrofolate (R02301, EC 6.3.3.2). Catalysed by 5-formyltetrahydrofolate cyclo-ligase: ygfA (NCTC10271_00927).
* Tetrahydrofolate <=> 10-Formyltetrahydrofolate. L-Methionyl-tRNA + 10-Formyltetrahydrofolate <=> Tetrahydrofolate + N-Formylmethionyl-tRNA (R03940, EC 2.1.2.9). Catalysed by methionyl-tRNA formyltransferase: fmt_1 (NCTC10271_02888), fmt_2 (NCTC10271_04428).
* Tetrahydrofolate <=> 5,10-Methenyltetrahydrofolate. 5'-Phosphoribosylglycinamide + 5,10-Methenyltetrahydrofolate + H2O <=> 5'-Phosphoribosyl-N-formylglycinamide + Tetrahydrofolate (R04326, EC 2.1.2.2). Catalysed by phosphoribosylglycinamide formyltransferase 1: purN.
* Folate <=> Tetrahydrofolate. Tetrahydrofolate + 2 NADP+ <=> Folate + 2 NADPH + 2 H+ (R00940, EC 1.5.1.3). Catalysed by dihydrofolate reductase: folA_1.
* Dihydrofolate <=> Folate. Dihydrofolate + NADP+ <=> Folate + NADPH + H+ (R02236, EC 1.5.1.3). Catalysed by dihydrofolate reductase: folA_1.
* L-Methionine <=> Methanethiol. O-Acetyl-L-homoserine + Methanethiol <=> L-Methionine + Acetate (R00651, EC 2.5.1.49). Catalysed by O-acetylhomoserine (thiol)-lyase: mdeA (NCTC10271_03960).
* Thiosulfate <=> Sulfite. Thiosulfate + Cyanide ion <=> Sulfite + Thiocyanate (R01931, EC 2.8.1.1). Catalysed by thiosulfate/3-mercaptopyruvate sulfurtransferase: NCTC10271_00662, sseA_1, sseA_2.
* Adenylyl sulfate <=> P1,P4-Bis(5'-adenosyl)tetraphosphate. Adenylyl sulfate + ATP <=> Sulfate + P1,P4-Bis(5'-adenosyl)tetraphosphate (R01618, EC 2.7.7.53). Catalysed by ATP adenylyltransferase: NCTC10271_03015.
* AMP <=> Adenosine. ATP + Adenosine <=> ADP + AMP (R00185, EC 2.7.1.20). Catalysed by adenosine kinase: adoK (NCTC10271_01988).
* Adenosine <=> Adenine. Adenosine + H2O <=> Adenine + D-Ribose (R01245, EC 3.2.2.1). Catalysed by purine nucleosidase: rihA.
* Adenosine <=> Adenine. Adenosine + Orthophosphate <=> Adenine + alpha-D-Ribose 1-phosphate (R01561, EC 2.4.2.1). Catalysed by purine-nucleoside phosphorylase: punA; purine-nucleoside/S-methyl-5'-thioadenosine phosphorylase / adenosine deaminase: yfiH.
* AMP <=> Adenine. AMP + Diphosphate <=> Adenine + 5-Phospho-alpha-D-ribose 1-diphosphate (R00190, EC 2.4.2.7). Catalysed by adenine phosphoribosyltransferase: apt (NCTC10271_02984).
* P1,P4-Bis(5'-adenosyl)tetraphosphate <=> ADP. ADP + ATP <=> Orthophosphate + P1,P4-Bis(5'-adenosyl)tetraphosphate (R00126, EC 2.7.7.53). Catalysed by ATP adenylyltransferase: NCTC10271_03015.
* ATP <=> AMP. ATP + H2O <=> AMP + Diphosphate (R00087, EC 3.6.1.9). Catalysed by nucleoside triphosphate diphosphatase: mazG.
* ATP <=> 3',5'-Cyclic AMP. ATP <=> 3',5'-Cyclic AMP + Diphosphate (R00089, EC 4.6.1.1). Catalysed by adenylate cyclase: cyaB_1, NCTC10271_01287, cyaB_3, cya, cyaB_6.
* dATP <=> dADP. dATP + Pyruvate <=> dADP + Phosphoenolpyruvate (R01138, EC 2.7.1.40). Catalysed by pyruvate kinase: pyk.
* dADP <=> dAMP. ATP + dAMP <=> ADP + dADP (R01547, EC 2.7.4.3). Catalysed by adenylate kinase: adk.
* dAMP <=> Deoxyadenosine. dAMP + H2O <=> Deoxyadenosine + Orthophosphate (R02088, EC 3.1.3.5). Catalysed by 5'-nucleotidase: nagD_2; 5'/3'-nucleotidase: surE.
* Deoxyadenosine <=> Deoxyinosine. Deoxyadenosine + H2O <=> Deoxyinosine + Ammonia (R02556, EC 3.5.4.4). Catalysed by adenosine deaminase: NCTC10271_03935.
* Deoxyadenosine <=> Adenine. Deoxyadenosine + Orthophosphate <=> Adenine + 2-Deoxy-D-ribose 1-phosphate (R02557, EC 2.4.2.1). Catalysed by purine-nucleoside phosphorylase: punA.
* Dimethyl sulfone <=> Methanesulfonic acid. Dimethyl sulfone + 2 Reduced FMN + 2 Oxygen <=> Methanesulfonic acid + Formaldehyde + 2 FMN + 2 H2O (R10203, EC 1.14.14.35). Catalysed by dimethylsulfone monooxygenase: rutA_5 (NCTC10271_00898).
* Methanesulfonic acid <=> Sulfite. Methanesulfonic acid + Reduced FMN + Oxygen <=> FMN + Sulfite + H2O + Formaldehyde (R10206, EC 1.14.14.34, 1.14.14.5). Catalysed by FMN reductase: azo1 (NCTC10271_01478); alkanesulfonate monooxygenase: ssuD_2 (NCTC10271_02148).
* Cob(I)yrinate a,c diamide <=> Adenosyl cobyrinate a,c diamide. Cob(I)yrinate a,c diamide + ATP <=> Adenosyl cobyrinate a,c diamide + Triphosphate (R05220, EC 2.5.1.17). Catalysed by cob(I)alamin adenosyltransferase: NCTC10271_01370; cob(I)alamin adenosyltransferase: cobO.
* 1-(5'-Phosphoribosyl)-5-amino-4-imidazolecarboxamide <=> 5-Amino-4-imidazolecarboxyamide. 1-(5'-Phosphoribosyl)-5-amino-4-imidazolecarboxamide + Diphosphate <=> 5-Amino-4-imidazolecarboxyamide + 5-Phospho-alpha-D-ribose 1-diphosphate (R04378, EC 2.4.2.7). Catalysed by adenine phosphoribosyltransferase: apt.
* Inosine <=> Hypoxanthine. Inosine + H2O <=> Hypoxanthine + D-Ribose (R01770, EC 3.2.2.1). Catalysed by purine nucleosidase: rihA.
* Hypoxanthine <=> Deoxyinosine. Deoxyinosine + Orthophosphate <=> Hypoxanthine + 2-Deoxy-D-ribose 1-phosphate (R02748, EC 2.4.2.1). Catalysed by purine-nucleoside phosphorylase: punA.
* IMP <=> Hypoxanthine. IMP + Diphosphate <=> Hypoxanthine + 5-Phospho-alpha-D-ribose 1-diphosphate (R01132, EC 2.4.2.8). Catalysed by hypoxanthine phosphoribosyltransferase: hpt.
* IMP <=> GMP. IMP + Ammonia + NADP+ <=> GMP + NADPH + H+ (R01134, EC 1.7.1.7). Catalysed by GMP reductase: guaB_1 (NCTC10271_02547).
* Dimethylallyl diphosphate <=> tRNA containing 6-isopentenyladenosine. Dimethylallyl diphosphate + tRNA adenine <=> Diphosphate + tRNA containing 6-isopentenyladenosine (R01122, EC 2.5.1.75). Catalysed by tRNA dimethylallyltransferase: miaA (NCTC10271_03125).
* 3-Methyl-2-oxobutanoic acid <=> L-Valine. L-Valine + Pyruvate <=> 3-Methyl-2-oxobutanoic acid + L-Alanine (R01215, EC 2.6.1.66). Catalysed by alanine-synthesizing transaminase: NCTC10271_04676.
* 3-Methyl-2-oxobutanoic acid <=> [Dihydrolipoyllysine-residue (2-methylpropanoyl)transferase] S-(2-methylpropanoyl)dihydrolipoyllysine. 3-Methyl-2-oxobutanoic acid + Enzyme N6-(lipoyl)lysine <=> [Dihydrolipoyllysine-residue (2-methylpropanoyl)transferase] S-(2-methylpropanoyl)dihydrolipoyllysine + CO2 (R01701, EC 1.2.4.4). Catalysed by 2-oxoisovalerate dehydrogenase E1 component subunit alpha: pdhA; 2-oxoisovalerate dehydrogenase E1 component subunit beta: NCTC10271_01640.
* 2-Oxobutanoate <=> 2-(alpha-Hydroxypropyl)thiamine diphosphate. 2-Oxobutanoate + Thiamin diphosphate <=> 2-(alpha-Hydroxypropyl)thiamine diphosphate + CO2 (R10996, EC 1.2.4.4). Catalysed by 2-oxoisovalerate dehydrogenase E1 component subunit alpha: pdhA; 2-oxoisovalerate dehydrogenase E1 component subunit beta: NCTC10271_01640.
* 2-(alpha-Hydroxypropyl)thiamine diphosphate <=> Enzyme N6-(S-propyldihydrolipoyl)lysine. 2-(alpha-Hydroxypropyl)thiamine diphosphate + Enzyme N6-(lipoyl)lysine <=> Enzyme N6-(S-propyldihydrolipoyl)lysine + Thiamin diphosphate (R10997, EC 1.2.4.4). Catalysed by 2-oxoisovalerate dehydrogenase E1 component subunit alpha: pdhA; 2-oxoisovalerate dehydrogenase E1 component subunit beta: NCTC10271_01640.
* (S)-3-Methyl-2-oxopentanoic acid <=> [Dihydrolipoyllysine-residue (2-methylpropanoyl)transferase] S-(2-methylbutanoyl)dihydrolipoyllysine. (S)-3-Methyl-2-oxopentanoic acid + Enzyme N6-(lipoyl)lysine <=> [Dihydrolipoyllysine-residue (2-methylpropanoyl)transferase] S-(2-methylbutanoyl)dihydrolipoyllysine + CO2 (R04225, EC 1.2.4.4). Catalysed by 2-oxoisovalerate dehydrogenase E1 component subunit alpha: pdhA; 2-oxoisovalerate dehydrogenase E1 component subunit beta: NCTC10271_01640.
* (S)-2-Methylbutanoyl-CoA <=> [Dihydrolipoyllysine-residue (2-methylpropanoyl)transferase] S-(2-methylbutanoyl)dihydrolipoyllysine. (S)-2-Methylbutanoyl-CoA + Enzyme N6-(dihydrolipoyl)lysine <=> CoA + [Dihydrolipoyllysine-residue (2-methylpropanoyl)transferase] S-(2-methylbutanoyl)dihydrolipoyllysine (R03174, EC 2.3.1.168). Catalysed by 2-oxoisovalerate dehydrogenase E2 component (dihydrolipoyl transacylase): bkdB.
* D-Fructose <=> D-Fructose 6-phosphate. ATP + D-Fructose <=> ADP + D-Fructose 6-phosphate (R00760, EC 2.7.1.4). Catalysed by fructokinase: iolC (NCTC10271_00852).
* D-Fructose 1-phosphate <=> Glycerone phosphate. D-Fructose 1-phosphate <=> Glycerone phosphate + D-Glyceraldehyde (R02568, EC 4.1.2.13). Catalysed by fructose-bisphosphate aldolase, class I: fda; fructose-bisphosphate aldolase, class II: fba.
* D-Fructose 1-phosphate <=> D-Fructose 1,6-bisphosphate. ATP + D-Fructose 1-phosphate <=> ADP + D-Fructose 1,6-bisphosphate (R13203, EC 2.7.1.56). Catalysed by 1-phosphofructokinase: lacC (NCTC10271_05107).
* alpha-D-Glucose <=> beta-D-Glucose (R01602, EC 5.1.3.3). Catalysed by aldose 1-epimerase: NCTC10271_04656.
* beta-D-Glucose <=> beta-D-Glucose 6-phosphate. ATP + beta-D-Glucose <=> ADP + beta-D-Glucose 6-phosphate (R01600, EC 2.7.1.2). Catalysed by glucokinase: nanK.
* beta-D-Glucose <=> beta-D-Glucose 6-phosphate. Polyphosphate + beta-D-Glucose <=> Polyphosphate + beta-D-Glucose 6-phosphate (R02187, EC 2.7.1.63). Catalysed by polyphosphate glucokinase: ppgK.
* CTP <=> CMP. CTP + H2O <=> CMP + Diphosphate (R00515, EC 3.6.1.9, 3.6.1.-). Catalysed by nucleoside triphosphate diphosphatase: mazG; nucleoside triphosphate pyrophosphatase: maf (NCTC10271_03880).
* CMP <=> Cytidine. CMP + H2O <=> Cytidine + Orthophosphate (R00511, EC 3.1.3.5). Catalysed by 5'-nucleotidase: nagD_2; 5'/3'-nucleotidase: surE.
* Cytidine <=> Uridine. Cytidine + H2O <=> Uridine + Ammonia (R01878, EC 3.5.4.5). Catalysed by cytidine deaminase: cdd (NCTC10271_03937).
* CDP <=> CMP. ATP + CMP <=> ADP + CDP (R00512, EC 2.7.4.25). Catalysed by CMP/dCMP kinase: cmk (NCTC10271_02638).
* dCTP <=> dUTP. dCTP + H2O <=> dUTP + Ammonia (R02325, EC 3.5.4.13). Catalysed by dCTP deaminase: dcd (NCTC10271_04683).
* dUDP <=> dUMP. ATP + dUMP <=> ADP + dUDP (R02098, EC 2.7.4.9). Catalysed by dTMP kinase: tmk.
* L-Serine <=> L-Cysteine. L-Serine + Hydrogen sulfide <=> L-Cysteine + H2O (R00891, EC 4.2.1.22). Catalysed by cystathionine beta-synthase: cbs.
* L-Serine <=> 5,10-Methylenetetrahydromethanopterin. L-Serine + 5,6,7,8-Tetrahydromethanopterin <=> 5,10-Methylenetetrahydromethanopterin + Glycine + H2O (R09099, EC 2.1.2.1). Catalysed by glycine hydroxymethyltransferase: glyA.
* Chitobiose <=> N-Acetyl-D-glucosamine. Chitobiose + H2O <=> 2 N-Acetyl-D-glucosamine (R00022, EC 3.2.1.52). Catalysed by beta-N-acetylhexosaminidase: ybbD (NCTC10271_04875).
* Uroporphyrinogen I <=> Coproporphyrinogen I. Uroporphyrinogen I <=> Coproporphyrinogen I + 4 CO2 (R04972, EC 4.1.1.37). Catalysed by uroporphyrinogen decarboxylase: hemE.
* Protoporphyrin <=> Magnesium protoporphyrin. ATP + Protoporphyrin + Magnesium cation + H2O <=> ADP + Orthophosphate + Magnesium protoporphyrin + 2 H+ (R03877, EC 6.6.1.1). Catalysed by magnesium chelatase subunit D: bchI_2 (NCTC10271_03219); magnesium chelatase subunit I: bchI_1 (NCTC10271_00905).
* Heme <=> Heme O. Heme + H2O + trans,trans-Farnesyl diphosphate <=> Heme O + Diphosphate (R07411, EC 2.5.1.141). Catalysed by heme o synthase: ctaB (NCTC10271_02848).
* Heme O <=> Heme A. Heme O + H2O + 2 Acceptor <=> Heme A + 2 Reduced acceptor (R07412, EC 1.17.99.9). Catalysed by heme a synthase: ctaA (NCTC10271_02845).
* Hydroxyproline <=> L-1-Pyrroline-3-hydroxy-5-carboxylate. Hydroxyproline + NAD+ <=> L-1-Pyrroline-3-hydroxy-5-carboxylate + NADH + H+ (R03291, EC 1.5.1.2). Catalysed by pyrroline-5-carboxylate reductase: proC.
* Hydroxyproline <=> L-1-Pyrroline-3-hydroxy-5-carboxylate. Hydroxyproline + NADP+ <=> L-1-Pyrroline-3-hydroxy-5-carboxylate + NADPH + H+ (R03293, EC 1.5.1.2). Catalysed by pyrroline-5-carboxylate reductase: proC.
* alpha-D-Ribose 1-phosphate <=> D-Ribose 5-phosphate (R01057, EC 5.4.2.2). Catalysed by phosphoglucomutase: pgm.
* UMP <=> UTP. UTP + H2O <=> UMP + Diphosphate (R00662, EC 3.6.1.9, 3.6.1.-). Catalysed by nucleoside triphosphate diphosphatase: mazG; nucleoside triphosphate pyrophosphatase: maf.
* UMP <=> Uridine. UMP + H2O <=> Uridine + Orthophosphate (R00963, EC 3.1.3.5). Catalysed by 5'-nucleotidase: nagD_2; 5'/3'-nucleotidase: surE.
* UMP <=> Uracil. UMP + Diphosphate <=> Uracil + 5-Phospho-alpha-D-ribose 1-diphosphate (R00966, EC 2.4.2.9). Catalysed by uracil phosphoribosyltransferase: upp (NCTC10271_03929); pyrimidine operon attenuation protein / uracil phosphoribosyltransferase: pyrR (NCTC10271_02907).
* Thiamin diphosphate <=> Thiamin monophosphate. Thiamin diphosphate + H2O <=> Thiamin monophosphate + Orthophosphate (R00615, EC 3.6.1.-). Catalysed by ribosome biogenesis GTPase / thiamine phosphate phosphatase: rsgA.
* Thiamin diphosphate <=> Thiamin triphosphate. Thiamin diphosphate + ADP <=> Thiamin triphosphate + AMP (R11319, EC 2.7.4.3). Catalysed by adenylate kinase: adk.
* Inositol 1-phosphate <=> myo-Inositol. Inositol 1-phosphate + H2O <=> myo-Inositol + Orthophosphate (R01185, EC 3.1.3.25). Catalysed by myo-inositol-1(or 4)-monophosphatase: impA, suhB.
* 1-Phosphatidyl-D-myo-inositol <=> Phosphatidyl-myo-inositol monomannoside. GDP-D-mannose + 1-Phosphatidyl-D-myo-inositol <=> GDP + Phosphatidyl-myo-inositol monomannoside (R12038, EC 2.4.1.345). Catalysed by phosphatidyl-myo-inositol alpha-mannosyltransferase: pimA (NCTC10271_03012).
* Triacylated phosphatidyl-myo-inositol monomannoside <=> Triacylated phosphatidyl-myo-inositol dimannoside. GDP-D-mannose + Triacylated phosphatidyl-myo-inositol monomannoside <=> GDP + Triacylated phosphatidyl-myo-inositol dimannoside (R12041, EC 2.4.1.346). Catalysed by phosphatidyl-myo-inositol dimannoside synthase: pimB_1 (NCTC10271_02003).
* Phosphatidyl-myo-inositol monomannoside <=> Phosphatidyl-myo-inositol dimannoside. GDP-D-mannose + Phosphatidyl-myo-inositol monomannoside <=> GDP + Phosphatidyl-myo-inositol dimannoside (R12040, EC 2.4.1.346). Catalysed by phosphatidyl-myo-inositol dimannoside synthase: pimB_1.
* Menaquinone <=> Menaquinol. Menaquinone + H+ + NADH <=> Menaquinol + NAD+ (R02964, EC 1.6.5.2). Catalysed by NAD(P)H dehydrogenase (quinone): wrbA (NCTC10271_02079).
* 2-Polyprenyl-6-methoxy-1,4-benzoquinone <=> 2-Polyprenyl-3-methyl-6-methoxy-1,4-benzoquinone. 2-Polyprenyl-6-methoxy-1,4-benzoquinone + S-Adenosyl-L-methionine <=> 2-Polyprenyl-3-methyl-6-methoxy-1,4-benzoquinone + S-Adenosyl-L-homocysteine (R08774). Catalysed by demethylmenaquinone methyltransferase / 2-methoxy-6-polyprenyl-1,4-benzoquinol methylase: ubiE_5.
* Links Ubiquinol and Ubiquinone. 2 Ubiquinol + Oxygen + 4 H+ <=> 2 Ubiquinone + 2 H2O + 4 H+ (R11325, EC 7.1.1.7). Catalysed by cytochrome bd ubiquinol oxidase subunit I: cydA (NCTC10271_02740); cytochrome bd ubiquinol oxidase subunit II: cydB (NCTC10271_02741).
* meso-2,6-Diaminoheptanedioate <=> UDP-N-acetylmuramoyl-L-alanyl-gamma-D-glutamyl-meso-2,6-diaminopimelate. ATP + UDP-N-acetylmuramoyl-L-alanyl-D-glutamate + meso-2,6-Diaminoheptanedioate <=> ADP + Orthophosphate + UDP-N-acetylmuramoyl-L-alanyl-gamma-D-glutamyl-meso-2,6-diaminopimelate (R02788, EC 6.3.2.13). Catalysed by UDP-N-acetylmuramoyl-L-alanyl-D-glutamate--2,6-diaminopimelate ligase: murE (NCTC10271_02026).
* UDP-N-acetylmuramoyl-L-alanyl-gamma-D-glutamyl-meso-2,6-diaminopimelate <=> UDP-N-acetylmuramoyl-L-alanyl-D-glutamyl-6-carboxy-L-lysyl-D-alanyl-D-alanine. ATP + UDP-N-acetylmuramoyl-L-alanyl-gamma-D-glutamyl-meso-2,6-diaminopimelate + D-Alanyl-D-alanine <=> ADP + Orthophosphate + UDP-N-acetylmuramoyl-L-alanyl-D-glutamyl-6-carboxy-L-lysyl-D-alanyl-D-alanine (R04617, EC 6.3.2.10). Catalysed by UDP-N-acetylmuramoyl-tripeptide--D-alanyl-D-alanine ligase: murF (NCTC10271_02027).
* UDP-N-acetylmuramoyl-L-alanyl-D-glutamyl-6-carboxy-L-lysyl-D-alanyl-D-alanine <=> Undecaprenyl-diphospho-N-acetylmuramoyl-L-alanyl-D-glutamyl-meso-2,6-diaminopimeloyl-D-alanyl-D-alanine. UDP-N-acetylmuramoyl-L-alanyl-D-glutamyl-6-carboxy-L-lysyl-D-alanyl-D-alanine + di-trans,poly-cis-Undecaprenyl phosphate <=> UMP + Undecaprenyl-diphospho-N-acetylmuramoyl-L-alanyl-D-glutamyl-meso-2,6-diaminopimeloyl-D-alanyl-D-alanine (R05630, EC 2.7.8.13). Catalysed by phospho-N-acetylmuramoyl-pentapeptide-transferase: mraY (NCTC10271_02028).
* Undecaprenyl-diphospho-N-acetylmuramoyl-L-alanyl-D-glutamyl-meso-2,6-diaminopimeloyl-D-alanyl-D-alanine <=> Undecaprenyl-diphospho-N-acetylmuramoyl-(N-acetylglucosamine)-L-alanyl-D-glutamyl-meso-2,6-diaminopimeloyl-D-alanyl-D-alanine. Undecaprenyl-diphospho-N-acetylmuramoyl-L-alanyl-D-glutamyl-meso-2,6-diaminopimeloyl-D-alanyl-D-alanine + UDP-N-acetyl-alpha-D-glucosamine <=> Undecaprenyl-diphospho-N-acetylmuramoyl-(N-acetylglucosamine)-L-alanyl-D-glutamyl-meso-2,6-diaminopimeloyl-D-alanyl-D-alanine + UDP (R05032, EC 2.4.1.227). Catalysed by UDP-N-acetylglucosamine--N-acetylmuramyl-(pentapeptide) pyrophosphoryl-undecaprenol N-acetylglucosamine transferase: murG (NCTC10271_02031).
* UDP-glucose <=> D-Glucose 1-phosphate. UDP-glucose + H2O <=> UMP + D-Glucose 1-phosphate (R00287, EC 3.6.1.9). Catalysed by nucleoside triphosphate diphosphatase: mazG.
* Sucrose <=> D-Glucose + D-Fructose. Sucrose + H2O <=> D-Fructose + D-Glucose (R00801, EC 3.2.1.20). Catalysed by alpha-glucosidase: malL (NCTC10271_01658).
* alpha,alpha-Trehalose <=> D-Glucose. alpha,alpha-Trehalose + H2O <=> 2 D-Glucose (R00010, EC 3.2.1.28). Catalysed by alpha,alpha-trehalase: NCTC10271_01745.
* alpha,alpha-Trehalose <=> D-Glucose. alpha,alpha-Trehalose + Orthophosphate <=> D-Glucose + beta-D-Glucose 1-phosphate (R02727, EC 2.4.1.64). Catalysed by alpha,alpha-trehalose phosphorylase: kojP_2 (NCTC10271_04324).
* UDP-glucose <=> alpha,alpha'-Trehalose 6-phosphate. UDP-glucose + alpha-D-Glucose 6-phosphate <=> UDP + alpha,alpha'-Trehalose 6-phosphate (R02737, EC 2.4.1.15). Catalysed by trehalose 6-phosphate synthase: otsA (NCTC10271_00554).
* alpha,alpha'-Trehalose 6-phosphate <=> alpha,alpha-Trehalose. alpha,alpha'-Trehalose 6-phosphate + H2O <=> alpha,alpha-Trehalose + Orthophosphate (R02778, EC 3.1.3.12). Catalysed by trehalose 6-phosphate phosphatase: otsB (NCTC10271_00460).
* Cellobiose <=> D-Glucose. Cellobiose + H2O <=> 2 D-Glucose (R00306, EC 3.2.1.21). Catalysed by beta-glucosidase: bglX.
* Cellulose <=> Cellodextrin. Cellulose + H2O <=> Cellulose + Cellodextrin (R11307, EC 3.2.1.4). Catalysed by endoglucanase: cenA (NCTC10271_05089).
* Cellodextrin <=> Cellobiose. Cellodextrin + (n-2) H2O <=> (n-2) D-Glucose + Cellobiose (R02887, EC 3.2.1.21). Catalysed by beta-glucosidase: bglX.
* Cellodextrin <=> Cellobiose (R11308, EC 3.2.1.4). Catalysed by endoglucanase: cenA.
* beta-D-Glucoside <=> D-Glucose. beta-D-Glucoside + H2O <=> D-Glucose + ROH (R03527, EC 3.2.1.21). Catalysed by beta-glucosidase: bglX.
* D-Glucuronolactone <=> D-Glucarate. D-Glucuronolactone + NAD+ + 2 H2O <=> D-Glucarate + NADH + H+ (R02957, EC 1.2.1.3). Catalysed by aldehyde dehydrogenase (NAD+): calB, NCTC10271_00609, NCTC10271_00823, NCTC10271_01580, NCTC10271_01816, NCTC10271_02603, NCTC10271_03279, NCTC10271_03329, NCTC10271_03557, NCTC10271_03581, xylC, aldA_1, NCTC10271_04834, NCTC10271_04887.
* O-Succinyl-L-homoserine <=> 2-Oxobutanoate. O-Succinyl-L-homoserine + H2O <=> 2-Oxobutanoate + Succinate + Ammonia (R00999, EC 2.5.1.48). Catalysed by cystathionine gamma-synthase: metB.
* O-Succinyl-L-homoserine <=> L-Homocysteine. O-Succinyl-L-homoserine + Hydrogen sulfide <=> L-Homocysteine + Succinate (R01288, EC 2.5.1.48, 2.5.1.-). Catalysed by cystathionine gamma-synthase: metB; O-succinylhomoserine sulfhydrylase: metZ (NCTC10271_04623).
* Indole-3-acetaldehyde <=> Indole-3-acetate. Indole-3-acetaldehyde + NAD+ + H2O <=> Indole-3-acetate + NADH + H+ (R02678, EC 1.2.1.3). Catalysed by aldehyde dehydrogenase (NAD+): calB, NCTC10271_00609, NCTC10271_00823, NCTC10271_01580, NCTC10271_01816, NCTC10271_02603, NCTC10271_03279, NCTC10271_03329, NCTC10271_03557, NCTC10271_03581, xylC, aldA_1, NCTC10271_04834, NCTC10271_04887.
